One subsystem of AGORA 1.03 Staphylococcus equorum subsp. equorum Mu2, a genome-scale metabolic model of Staphylococcus equorum subsp. equorum Mu2: 5 reactions and 6 genes.

- NADH + 2 Nitric oxide + 2 O2 → H+ + NAD+ + 2 Nitrate in the cytosol. nitric oxide dioxygenase (EC 1.14.12.17), encoded by g.24945.CDS.1521.
- 2 H+ [cytosol] + Nitrate [cytosol] + Ubiquinol-8 [cytosol] → H2O [cytosol] + 2 H+ [extracellular space] + Nitrite [cytosol] + Ubiquinone-8 [cytosol]. Nitrate reductase (Ubiquinol-8), encoded by 1159488.5.peg.483 and 1159488.5.peg.484 and 1159488.5.peg.485 and 1159488.5.peg.486.
- 2 H+ [cytosol] + Menaquinol 8 [cytosol] + Nitrate [cytosol] → H2O [cytosol] + 2 H+ [extracellular space] + Menaquinone 8 [cytosol] + Nitrite [cytosol]. Nitrate reductase (Menaquinol-8), encoded by 1159488.5.peg.483 and 1159488.5.peg.484 and 1159488.5.peg.485 and 1159488.5.peg.486.
- H+ + NADPH + Nitrate → H2O + NADP+ + Nitrite in the cytosol. nitrate reductase NADPH, encoded by g.24945.CDS.2620.
- NADPH + 2 Nitric oxide + 2 O2 → H+ + NADP+ + 2 Nitrate in the cytosol. nitric oxide dioxygenase (EC 1.14.12.17), encoded by g.24945.CDS.1521.

Subsystem: Nitrogen metabolism